One subsystem of AGORA2 Streptococcus agalactiae FSL S3 001, a genome-scale metabolic model of Streptococcus agalactiae FSL S3 001, version 2.01: 18 reactions and 3 genes.

reaction | equation | compartment | EC | gene rule | PMID
Hydrolysis of L-alanyl-L-aspartate | L-alanyl-L-aspartate + Water ⇌ L-alanine + L-aspartate | cytosol | 3.4.11.23 | (SAG0047_RS119745 or QOR44_RS04050) or SAG0047_RS115185 | -
Hydrolysis of L-alanyl-L-glutamine | L-alanyl-L-glutamine + Water ⇌ L-alanine + L-glutamine | cytosol | 3.4.11.23 | (SAG0047_RS119745 or QOR44_RS04050) or SAG0047_RS115185 | -
Hydrolysis of L-alanyl-L-glutamate | L-alanyl-L-glutamate + Water ⇌ L-alanine + L-glutamate | cytosol | 3.4.11.23 | (SAG0047_RS119745 or QOR44_RS04050) or SAG0047_RS115185 | -
Hydrolysis of L-alanylglycine | L-alanylglycine + Water ⇌ L-alanine + Glycine | cytosol | 3.4.11.23 | (QOR44_RS04050 or SAG0047_RS119745) or SAG0047_RS115185 | -
Hydrolysis of L-alanyl-L-histidine | L-alanyl-L-histidine + Water ⇌ L-alanine + L-histidine | cytosol | 3.4.11.23 | (SAG0047_RS119745 or QOR44_RS04050) or SAG0047_RS115185 | -
Hydrolysis of L-alanyl-L-leucine | L-alanyl-L-leucine + Water ⇌ L-alanine + L-leucine | cytosol | 3.4.11.23 | (SAG0047_RS119745 or QOR44_RS04050) or SAG0047_RS115185 | -
Hydrolysis of L-alanyl-L-threonine | L-alanyl-L-threonine + Water ⇌ L-alanine + L-threonine | cytosol | 3.4.11.23 | (SAG0047_RS119745 or QOR44_RS04050) or SAG0047_RS115185 | -
Hydrolysis of L-methionyl-L-alanine | Water + L-methionyl-L-alanine ⇌ L-alanine + L-methionine | cytosol | 3.4.11.23 | (SAG0047_RS119745 or QOR44_RS04050) or SAG0047_RS115185 | -
Hydrolysis of Glycyl-L-methionine | Glycyl-L-methionine + Water ⇌ Glycine + L-methionine | cytosol | 3.4.11.23 | (QOR44_RS04050 or SAG0047_RS119745) or SAG0047_RS115185 | -
Hydrolysis of Glycyl-L-asparagine | Glycyl-L-asparagine + Water ⇌ L-asparagine + Glycine | cytosol | 3.4.11.23 | (SAG0047_RS119745 or QOR44_RS04050) or SAG0047_RS115185 | -
Hydrolysis of Glycyl-L-aspartate | Glycyl-L-aspartate + Water ⇌ L-aspartate + Glycine | cytosol | 3.4.11.23 | (QOR44_RS04050 or SAG0047_RS119745) or SAG0047_RS115185 | -
Hydrolysis of Glycyl-L-glutamine | Glycyl-L-glutamine + Water ⇌ L-glutamine + Glycine | cytosol | 3.4.11.23 | (QOR44_RS04050 or SAG0047_RS119745) or SAG0047_RS115185 | -
Hydrolysis of Glycyl-L-glutamate | Glycyl-L-glutamate + Water ⇌ L-glutamate + Glycine | cytosol | 3.4.11.23 | (SAG0047_RS119745 or QOR44_RS04050) or SAG0047_RS115185 | -
Hydrolysis of Glycylleucine | Glycylleucine + Water ⇌ Glycine + L-leucine | cytosol | 3.4.11.2 | (QOR44_RS04050 or SAG0047_RS119745) or SAG0047_RS115185 | -
Hydrolysis of Glycylphenylalanine | Glycylphenylalanine + Water ⇌ Glycine + L-phenylalanine | cytosol | 3.4.11.2 | (QOR44_RS04050 or SAG0047_RS119745) or SAG0047_RS115185 | -
Hydrolysis of Prolylglycine | Glycylproline + Water ⇌ Glycine + L-proline | cytosol | 3.4.13.18 | (QOR44_RS04050 or SAG0047_RS119745) or SAG0047_RS115185 | -
Hydrolysis of Glycyl-L-tyrosine | Glycyl-L-tyrosine + Water ⇌ Glycine + L-tyrosine | cytosol | 3.4.11.23 | (SAG0047_RS119745 or QOR44_RS04050) or SAG0047_RS115185 | -
Gly-Cys aminopeptidase | Gly-Cys + Water → L-cysteine + Glycine | cytosol | - | (SAG0047_RS119745 or QOR44_RS04050) or SAG0047_RS115185 | -

Subsystem: Peptide metabolism